S-Adenosyl-L-Methionine Biosynthesis (SMP0434887)

Organism: Escherichia coli O6:H1 (strain CFT073 / ATCC 700928 / UPEC)
Category: Metabolite Pathway / Metabolic
Propagated by homology from SMP0000857

Summary:
S-adenosyl-L-methionine biosynthesis(SAM) is synthesized in the cytosol of the cell from L-methionine and ATP. This reaction is catalyzed by methionine adenosyltransferase. L methione is taken up from the environment through a complex reaction coupled transport and then proceeds too synthesize the s adenosylmethionine through a adenosylmethionine synthase. S-adenosylmethionine then interacts with a hydrogen ion through an adenosylmethionine decarboxylase resulting in a carbon dioxide and a S-adenosyl 3-methioninamine. This compound interacts with a putrescine through a spermidine synthase resulting in a spermidine, a hydrogen ion and a S-methyl-5'-thioadenosine. The latter compound is degraded by interacting with a water molecule through a 5' methylthioadenosine nucleosidase resulting in an adenine and a S-methylthioribose which is then release into the environment

References:
PMID 9278503, PMID 16738553, PMID 7904973, PMID 12169620, PMID 1459951